One subsystem of Pseudomonas_E_iridis_S35_bc30_testmultiplegenomes (TheMEMOLab/SalmonMicrobialGenomeAtlas_SMGA), a genome-scale metabolic model of an organism or community that the file does not name: 27 reactions and 21 genes.

1. Cobinamide adenyltransferase, EC 2.5.1.17
   ATP + Cobinamide + H+ ⇌ Adenosyl cobinamide + triphosphate(5-)  (cytosol)
   Genes: Pseudomonas_E_iridis_S35_bc30__testmultiplegenomes.RAST.CDS.1093 or Pseudomonas_E_iridis_S35_bc30__testmultiplegenomes.RAST.CDS.3854 or Pseudomonas_E_iridis_S35_bc30__testmultiplegenomes.RAST.CDS.3854

2. Adenosyl cobinamide kinase, EC 2.7.1.156
   Adenosyl cobinamide + ATP → Adenosyl cobinamide phosphate + ADP + H+  (cytosol)
   Genes: Pseudomonas_E_iridis_S35_bc30__testmultiplegenomes.RAST.CDS.3848

3. Adenosyl cobinamide phosphate guanyltransferase, EC 2.7.7.62
   Adenosyl cobinamide phosphate + GTP + H+ → Adenosine-GDP-cobinamide + Diphosphate  (cytosol)
   Genes: Pseudomonas_E_iridis_S35_bc30__testmultiplegenomes.RAST.CDS.3848

4. Adenosylcobalamin 5-phosphate synthase, EC 2.7.8.26
   Adenosine-GDP-cobinamide + N1-(alpha-D-ribosyl)-5,6-dimethylbenzimidazole → Adenosylcobalamin + GMP + H+  (cytosol)
   Genes: Pseudomonas_E_iridis_S35_bc30__testmultiplegenomes.RAST.CDS.3845

5. cob(I)alamin adenosyltransferase, EC 2.5.1.17
   ATP + Cob(I)alamin + H+ ⇌ Adenosylcobalamin + triphosphate(5-)  (cytosol)
   Genes: Pseudomonas_E_iridis_S35_bc30__testmultiplegenomes.RAST.CDS.1093 or Pseudomonas_E_iridis_S35_bc30__testmultiplegenomes.RAST.CDS.3854

6. Adenosyl cobinamide kinase (GTP)
   Adenosyl cobinamide + GTP → Adenosyl cobinamide phosphate + GDP + H+  (cytosol)
   Genes: Pseudomonas_E_iridis_S35_bc30__testmultiplegenomes.RAST.CDS.3848

7. cobaltochelatase, EC 6.6.1.2
   ATP + Co2+ + H2O + Hydrogenobyrinate a,c diamide → ADP + Cob(II)yrinate a,c diamide + 3 H+ + phosphate  (cytosol)
   Genes: Pseudomonas_E_iridis_S35_bc30__testmultiplegenomes.RAST.CDS.2362

8. Precorrin-5 C1-methyltransferase, step 2
   S-Adenosyl-L-methionine + Cobalt-precorrin-5b → S-Adenosyl-L-homocysteine + cobalt-precorrin 6  (cytosol)
   Genes: Pseudomonas_E_iridis_S35_bc30__testmultiplegenomes.RAST.CDS.4896

9. S adenosyl L methionine precorrin 1 C methyltransferase
   S-Adenosyl-L-methionine + Precorrin 1 ⇌ S-Adenosyl-L-homocysteine + dihydrosirohydrochlorin  (cytosol)
   Genes: Pseudomonas_E_iridis_S35_bc30__testmultiplegenomes.RAST.CDS.3683 or Pseudomonas_E_iridis_S35_bc30__testmultiplegenomes.RAST.CDS.1990

10. S adenosyl L methionine uroporphyrinogen III C methyltransferase
   S-Adenosyl-L-methionine + Uroporphyrinogen III ⇌ S-Adenosyl-L-homocysteine + H+ + Precorrin 1  (cytosol)
   Genes: Pseudomonas_E_iridis_S35_bc30__testmultiplegenomes.RAST.CDS.1990 or Pseudomonas_E_iridis_S35_bc30__testmultiplegenomes.RAST.CDS.3683

11. precorrin-2 C20-methyltransferase, EC 2.1.1.130
   S-Adenosyl-L-methionine + dihydrosirohydrochlorin → S-Adenosyl-L-homocysteine + H+ + Precorrin 3 A  (cytosol)
   Genes: Pseudomonas_E_iridis_S35_bc30__testmultiplegenomes.RAST.CDS.4893

12. sirohydrochlorin dehydrogenase (NAD), EC 1.3.1.76
   dihydrosirohydrochlorin + NAD+ → H+ + NADH + sirohydrochlorin  (cytosol)
   Genes: Pseudomonas_E_iridis_S35_bc30__testmultiplegenomes.RAST.CDS.1990

13. sirohydrochlorin ferrochelatase, EC 4.99.1.4
   Fe2+ + sirohydrochlorin → 3 H+ + Siroheme  (cytosol)
   Genes: Pseudomonas_E_iridis_S35_bc30__testmultiplegenomes.RAST.CDS.1990

14. Oxygen Independent coproporphyrinogen-III oxidase, EC 1.3.98.3, 1.3.99.22
   2 S-Adenosyl-L-methionine + Coproporphyrinogen III → 2 CO2 + 2 5-Deoxyadenosine + 2 L-methionine + Protoporphyrinogen IX  (cytosol)
   Genes: Pseudomonas_E_iridis_S35_bc30__testmultiplegenomes.RAST.CDS.3639

15. cob(I)yrinic acid a,c-diamide adenosyltransferase, EC 2.5.1.17
   ATP + Cob(I)yrinate a,c diamide + H+ → Adenosyl cobyrinate diamide + triphosphate(5-)  (cytosol)
   Genes: Pseudomonas_E_iridis_S35_bc30__testmultiplegenomes.RAST.CDS.1093 or Pseudomonas_E_iridis_S35_bc30__testmultiplegenomes.RAST.CDS.3854

16. adenosylcobyric acid synthase (glutamine-hydrolysing), EC 6.3.5.10
   Adenosyl cobyrinate diamide + 4 ATP + 4 L-glutamine + 4 H2O → adenosyl-cobyric acid + 4 ADP + 4 L-glutamate + 4 H+ + 4 phosphate  (cytosol)
   Genes: Pseudomonas_E_iridis_S35_bc30__testmultiplegenomes.RAST.CDS.3849

17. adenosylcobinamide-phosphate synthase, EC 6.3.1.10
   adenosyl-cobyric acid + 1-Aminopropan-2-ol + ATP → Adenosyl cobinamide + ADP + H+ + phosphate  (cytosol)
   Genes: Pseudomonas_E_iridis_S35_bc30__testmultiplegenomes.RAST.CDS.3851

18. adenosylcobinamide-phosphate synthase, EC 6.3.1.10
   adenosyl-cobyric acid + D-1-Aminopropan-2-ol O-phosphate + ATP → Adenosyl cobinamide phosphate + ADP + H+ + phosphate  (cytosol)
   Genes: Pseudomonas_E_iridis_S35_bc30__testmultiplegenomes.RAST.CDS.3851

19. Cob(II)yrinate a,c-diamide synthase (glutamine-hydrolysing)
   2 ATP + Cobyrinate + 2 L-glutamine + H2O → 2 ADP + Cob(II)yrinate a,c diamide + 2 L-glutamate + H+ + Diphosphate  (cytosol)
   Genes: Pseudomonas_E_iridis_S35_bc30__testmultiplegenomes.RAST.CDS.3853

20. precorrin-3B C17-methyltransferase, EC 2.1.1.131
   S-Adenosyl-L-methionine + Precorrin 3B → S-Adenosyl-L-homocysteine + 3 H+ + Precorrin 4  (cytosol)
   Genes: Pseudomonas_E_iridis_S35_bc30__testmultiplegenomes.RAST.CDS.4892

21. precorrin-4 C11-methyltransferase, EC 2.1.1.133
   S-Adenosyl-L-methionine + Precorrin 4 → S-Adenosyl-L-homocysteine + H+ + Precorrin 5  (cytosol)
   Genes: Pseudomonas_E_iridis_S35_bc30__testmultiplegenomes.RAST.CDS.2356

22. Precorrin 5 <=> Precorrin 6X, EC 2.1.1.152
   S-Adenosyl-L-methionine + H2O + Precorrin 5 → Acetate + S-Adenosyl-L-homocysteine + H+ + Precorrin 6A  (cytosol)
   Genes: Pseudomonas_E_iridis_S35_bc30__testmultiplegenomes.RAST.CDS.3251

23. precorrin-6A reductase, EC 1.3.1.54
   H+ + NADPH + Precorrin 6A → NADP+ + Precorrin 6B  (cytosol)
   Genes: Pseudomonas_E_iridis_S35_bc30__testmultiplegenomes.RAST.CDS.4897

24. precorrin-6Y C5,15-methyltransferase (decarboxylating), EC 2.1.1.132
   2 S-Adenosyl-L-methionine + Precorrin 6B → 2 S-Adenosyl-L-homocysteine + CO2 + 2 H+ + Precorrin 8  (cytosol)
   Genes: Pseudomonas_E_iridis_S35_bc30__testmultiplegenomes.RAST.CDS.4895

25. precorrin-8X methylmutase, EC 5.4.99.61
   H+ + Precorrin 8 → Hydrogenobyrinate  (cytosol)
   Genes: Pseudomonas_E_iridis_S35_bc30__testmultiplegenomes.RAST.CDS.4894

26. alpha-ribazole 5-phosphate phosphatase, EC 3.1.3.73
   N1-(5-Phospho-alpha-D-ribosyl)-5,6-dimethylbenzimidazole + H2O → phosphate + N1-(alpha-D-ribosyl)-5,6-dimethylbenzimidazole  (cytosol)
   Genes: Pseudomonas_E_iridis_S35_bc30__testmultiplegenomes.RAST.CDS.3846

27. threonine-phosphate decarboxylase
   H+ + L-Threonine O-3-phosphate → D-1-Aminopropan-2-ol O-phosphate + CO2  (cytosol)
   Genes: Pseudomonas_E_iridis_S35_bc30__testmultiplegenomes.RAST.CDS.3850

Genes: Pseudomonas_E_iridis_S35_bc30__testmultiplegenomes.RAST.CDS.3848, Pseudomonas_E_iridis_S35_bc30__testmultiplegenomes.RAST.CDS.3851, Pseudomonas_E_iridis_S35_bc30__testmultiplegenomes.RAST.CDS.3849, Pseudomonas_E_iridis_S35_bc30__testmultiplegenomes.RAST.CDS.3845, Pseudomonas_E_iridis_S35_bc30__testmultiplegenomes.RAST.CDS.1093, Pseudomonas_E_iridis_S35_bc30__testmultiplegenomes.RAST.CDS.3854, Pseudomonas_E_iridis_S35_bc30__testmultiplegenomes.RAST.CDS.2362, Pseudomonas_E_iridis_S35_bc30__testmultiplegenomes.RAST.CDS.4896, Pseudomonas_E_iridis_S35_bc30__testmultiplegenomes.RAST.CDS.3639, Pseudomonas_E_iridis_S35_bc30__testmultiplegenomes.RAST.CDS.3853, Pseudomonas_E_iridis_S35_bc30__testmultiplegenomes.RAST.CDS.3683, Pseudomonas_E_iridis_S35_bc30__testmultiplegenomes.RAST.CDS.1990, Pseudomonas_E_iridis_S35_bc30__testmultiplegenomes.RAST.CDS.2356, Pseudomonas_E_iridis_S35_bc30__testmultiplegenomes.RAST.CDS.4892, Pseudomonas_E_iridis_S35_bc30__testmultiplegenomes.RAST.CDS.4893, Pseudomonas_E_iridis_S35_bc30__testmultiplegenomes.RAST.CDS.4897, Pseudomonas_E_iridis_S35_bc30__testmultiplegenomes.RAST.CDS.4895, Pseudomonas_E_iridis_S35_bc30__testmultiplegenomes.RAST.CDS.4894, Pseudomonas_E_iridis_S35_bc30__testmultiplegenomes.RAST.CDS.3251, Pseudomonas_E_iridis_S35_bc30__testmultiplegenomes.RAST.CDS.3846, Pseudomonas_E_iridis_S35_bc30__testmultiplegenomes.RAST.CDS.3850

Subsystem: Vitamin B12 metabolism